SRR9220606.asm1 (Gibbons-Lab/2021_microbiome_course_data): Transport, Inner Membrane (part 2 of 3)
Organism: an organism or community that the file does not name
411 reactions and 318 genes.
The model file names no subsystems; reactions are grouped by the subsystem or pathway that their identifiers have in BiGG, VMH, KEGG or MetaCyc, so a group may be only a fragment of its pathway.

152. D-Glucosamine 6-phosphate transport via phosphate antiport (periplasm)
   D-Glucosamine 6-phosphate [periplasm] + 2 Phosphate [cytosol] → D-Glucosamine 6-phosphate [cytosol] + 2 Phosphate [periplasm]
   Genes: k141_832_198
   MetaNetX MNXR100032

153. D-gluconate transport via proton symport, reversible (periplasm)
   D-Gluconate [periplasm] + H+ [periplasm] → D-Gluconate [cytosol] + H+ [cytosol]
   Genes: k141_249_65 or k141_249_80
   Rhea 28831, 28832; MetaNetX MNXR100209

154. D-glucarate transport via proton symport, reversible (periplasm)
   D-Glucarate [periplasm] + H+ [periplasm] → D-Glucarate [cytosol] + H+ [cytosol]
   Genes: k141_249_6 or k141_601_101 or k141_832_222
   MetaNetX MNXR100221

155. D-glucuronate transport via proton symport, reversible (periplasm)
   D-Glucuronate [periplasm] + H+ [periplasm] → D-Glucuronate [cytosol] + H+ [cytosol]
   Genes: k141_140_40 or k141_602_8 or (k141_249_33 and k141_249_34 and k141_249_35)
   Rhea 28955, 28956; MetaNetX MNXR100234

156. D-glucose transport via ABC system (periplasm), EC 3.6.3.17
   ATP [cytosol] + D-Glucose [periplasm] + H2O [cytosol] → ADP [cytosol] + D-Glucose [cytosol] + H+ [cytosol] + Phosphate [cytosol]
   Genes: (k141_249_56 and k141_601_51) or (k141_949_316 and k141_949_317 and k141_949_318)
   MetaNetX MNXR100236

157. D-glucose transport in via proton symport (periplasm)
   D-Glucose [periplasm] + H+ [periplasm] → D-Glucose [cytosol] + H+ [cytosol]
   Genes: k141_534_78
   MetaNetX MNXR100238

158. L-glutamine transport via ABC system (periplasm), EC 3.6.3.21
   ATP [cytosol] + L-Glutamine [periplasm] + H2O [cytosol] → ADP [cytosol] + L-Glutamine [cytosol] + H+ [cytosol] + Phosphate [cytosol]
   Genes: (k141_949_146 and k141_949_495) or (k141_1001_24 and k141_1001_25 and k141_1001_26)
   Rhea 29895, 29896; MetaNetX MNXR100258

159. 4-aminobutyrate/glutamate antiport (periplasm)
   4-Aminobutanoate [cytosol] + L-Glutamate [periplasm] ⇌ 4-Aminobutanoate [periplasm] + L-Glutamate [cytosol]
   Genes: k141_807_147
   Rhea 28919, 28920; MetaNetX MNXR100276

160. L-glutamate transport via ABC system (periplasm), EC 3.6.3.21
   ATP [cytosol] + L-Glutamate [periplasm] + H2O [cytosol] → ADP [cytosol] + L-Glutamate [cytosol] + H+ [cytosol] + Phosphate [cytosol]
   Genes: (k141_770_103 and k141_770_105 and k141_949_495) or (k141_770_103 and k141_770_104 and k141_770_105 and k141_770_106)
   Rhea 29035, 29036; MetaNetX MNXR100299

161. L-glutamate transport via proton symport, reversible (periplasm)
   L-Glutamate [periplasm] + H+ [periplasm] → L-Glutamate [cytosol] + H+ [cytosol]
   Genes: k141_140_8
   MetaNetX MNXR100300

162. Na+/glutamate symport (periplasm)
   L-Glutamate [periplasm] + Sodium [periplasm] → L-Glutamate [cytosol] + Sodium [cytosol]
   Genes: k141_832_121
   Rhea 29031, 29032; MetaNetX MNXR100285

163. Glyceraldehyde facilitated diffusion (periplasm)
   D-Glyceraldehyde [periplasm] ⇌ D-Glyceraldehyde [cytosol]
   Genes: k141_247_30
   MetaNetX MNXR100311

164. Sn-Glycerol 2-phosphate transport via ABC system (periplasm)
   ATP [cytosol] + Glycerol 2-phosphate [periplasm] + H2O [cytosol] → ADP [cytosol] + Glycerol 2-phosphate [cytosol] + H+ [cytosol] + Phosphate [cytosol]
   Genes: k141_249_53 and k141_249_54 and k141_249_55 and k141_249_56
   Rhea 34759, 34760; MetaNetX MNXR100318

165. Sn-Glycerol 3-phosphate transport via ABC system (periplasm), EC 3.6.3.20
   ATP [cytosol] + Glycerol 3-phosphate [periplasm] + H2O [cytosol] → ADP [cytosol] + Glycerol 3-phosphate [cytosol] + H+ [cytosol] + Phosphate [cytosol]
   Genes: k141_249_53 and k141_249_54 and k141_249_55 and k141_249_56
   Rhea 21668, 21669; MetaNetX MNXR100320

166. Glycerol-3-phosphate : phosphate antiporter (periplasm)
   Glycerol 3-phosphate [periplasm] + Phosphate [cytosol] → Glycerol 3-phosphate [cytosol] + Phosphate [periplasm]
   Genes: k141_949_202
   Rhea 29015, 29016; MetaNetX MNXR100321

167. D-glycerate transport via proton symport, reversible (periplasm)
   (R)-Glycerate [periplasm] + H+ [periplasm] → (R)-Glycerate [cytosol] + H+ [cytosol]
   Genes: k141_601_101
   MetaNetX MNXR100322

168. Glycolate transport via proton symport, reversible (periplasm)
   Glycolate [periplasm] + H+ [periplasm] → Glycolate [cytosol] + H+ [cytosol]
   Genes: k141_385_15
   Rhea 29411, 29412; MetaNetX MNXR100334

169. Glycolate transport via sodium symport (periplasm)
   Glycolate [periplasm] + Sodium [periplasm] → Glycolate [cytosol] + Sodium [cytosol]
   Genes: k141_140_5
   MetaNetX MNXR100335

170. Glycerol transport via channel (periplasm)
   Glycerol [cytosol] ⇌ Glycerol [periplasm]
   Genes: k141_247_30 (can also be spontaneous)
   Rhea 29675, 29676; MetaNetX MNXR100343

171. Guanine transport in via proton symport (periplasm)
   Guanine [periplasm] + H+ [periplasm] → Guanine [cytosol] + H+ [cytosol]
   Genes: k141_832_122 or k141_832_241
   MetaNetX MNXR100466

172. Guanine transport via diffusion (periplasm)
   Guanine [periplasm] ⇌ Guanine [cytosol]
   Genes: k141_770_28 or k141_832_122
   MetaNetX MNXR100465

173. H2O transport via diffusion (periplasm)
   H2O [periplasm] ⇌ H2O [cytosol]
   Genes: k141_949_577 (can also be spontaneous)
   Rhea 29667, 29668; MetaNetX MNXR98641

174. Hydrogen transport diffusion (periplasm)
   Hydrogen [periplasm] ⇌ Hydrogen [cytosol]
   Genes: k141_949_173 (can also be spontaneous)
   MetaNetX MNXR100495

175. S 3 Hydroxyacetylthio acid transport diffusion C40   periplasm
   3 Hydroxy 4 acetylthiobutanoic acid [periplasm] ⇌ 3 Hydroxy 4 acetylthiobutanoic acid [cytosol]

176. 3-hydroxycinnamic acid transport via proton symport, reversible (periplasm)
   3-hydroxycinnamic acid [periplasm] + H+ [periplasm] → 3-hydroxycinnamic acid [cytosol] + H+ [cytosol]
   Genes: k141_385_12
   MetaNetX MNXR100570

177. Mercury  Hg2  transport via diffusion  periplasm to cytoplasm
   Mercury charged 2 [periplasm] → Mercury charged 2 [cytosol]

178. L-histidine transport via ABC system (periplasm), EC 3.6.3.21
   ATP [cytosol] + H2O [cytosol] + L-Histidine [periplasm] → ADP [cytosol] + H+ [cytosol] + L-Histidine [cytosol] + Phosphate [cytosol]
   Genes: (k141_770_103 and k141_770_105 and k141_949_495) or (k141_249_50 and k141_249_51 and k141_249_52 and k141_949_509) or (k141_949_143 and k141_949_144 and k141_949_145 and k141_949_146)
   Rhea 29891, 29892; MetaNetX MNXR100644

179. L-histidine reversible transport via proton symport (periplasm)
   H+ [periplasm] + L-Histidine [periplasm] → H+ [cytosol] + L-Histidine [cytosol]
   Genes: k141_345_87 or k141_949_130
   Rhea 37047, 37048; MetaNetX MNXR100645

180. L-homoserineserine efflux via proton symport
   H+ [periplasm] + L-Homoserine [cytosol] → H+ [cytosol] + L-Homoserine [periplasm]
   Genes: k141_1001_28 or k141_832_42
   Rhea 29003, 29004; MetaNetX MNXR100676

181. 3-(3-hydroxyphenyl)propionate transport via proton symport, reversible (periplasm)
   3-(3-hydroxy-phenyl)propionate [periplasm] + H+ [periplasm] → 3-(3-hydroxy-phenyl)propionate [cytosol] + H+ [cytosol]
   Genes: k141_385_12
   Rhea 28907, 28908; MetaNetX MNXR100696

182. Hypoxanthine transport in via proton symport (periplasm)
   H+ [periplasm] + Hypoxanthine [periplasm] → H+ [cytosol] + Hypoxanthine [cytosol]
   Genes: k141_832_241
   MetaNetX MNXR100748

183. Hypoxanthine transport (periplasm)
   Hypoxanthine [periplasm] ⇌ Hypoxanthine [cytosol]
   Genes: k141_770_28
   MetaNetX MNXR100749

184. Citrate transport via sodium symport  periplasm
   Isocitrate [periplasm] + Sodium [periplasm] → Isocitrate [cytosol] + Sodium [cytosol]
   Genes: k141_949_192 and k141_949_193 and k141_949_194

185. Isocitrate transport in via proton symport
   H+ [periplasm] + Isocitrate [periplasm] → H+ [cytosol] + Isocitrate [cytosol]
   Genes: k141_949_449
   MetaNetX MNXR100787

186. Isocitrate transport periplasm
   Isocitrate [periplasm] → Isocitrate [cytosol]
   Genes: k141_949_192 and k141_949_193 and k141_949_194
   MetaNetX MNXR100788

187. L-idonate transport via proton symport, reversible (periplasm), EC 3.6.3
   H+ [periplasm] + L-Idonate [periplasm] → H+ [cytosol] + L-Idonate [cytosol]
   Genes: k141_249_80
   Rhea 29571, 29572; MetaNetX MNXR100803

188. Indole transport via proton symport, irreversible (periplasm)
   H+ [periplasm] + Indole [periplasm] → H+ [cytosol] + Indole [cytosol]
   Genes: k141_576_167 or (k141_1067_13 and k141_602_169) or (k141_576_167 and k141_602_170) or (k141_602_169 and k141_602_170) or (k141_1067_13 and k141_602_169 and k141_602_170)
   Rhea 29227, 29228; MetaNetX MNXR100835

189. Indole transport via proton symport, reversible (periplasm)
   H+ [periplasm] + Indole [periplasm] → H+ [cytosol] + Indole [cytosol]
   Genes: k141_602_61
   Rhea 29227, 29228; MetaNetX MNXR100835

190. Na+/myo-inositol symporter (periplasm)
   Myo-Inositol [periplasm] + Sodium [periplasm] → Myo-Inositol [cytosol] + Sodium [cytosol]
   Genes: k141_602_161
   MetaNetX MNXR100840

191. Isethionate transport via ABC system (periplasm)
   ATP [cytosol] + H2O [cytosol] + Isethionic acid [periplasm] → ADP [cytosol] + H+ [cytosol] + Isethionic acid [cytosol] + Phosphate [cytosol]
   Genes: k141_597_49 or k141_965_50 or (k141_597_49 and k141_597_50) or (k141_965_50 and k141_965_53) or (k141_597_48 and k141_597_49 and k141_597_50) or (k141_965_50 and k141_965_52 and k141_965_53)
   MetaNetX MNXR100880

192. L-alanyl-D-glutamate transport in via proton symport (periplasm)
   L-alanine-D-glutamate [periplasm] + H+ [periplasm] → L-alanine-D-glutamate [cytosol] + H+ [cytosol]
   Genes: k141_575_36 or k141_711_44
   Rhea 35123, 35124; MetaNetX MNXR101004

193. L-alanyl-L-glutamate transport in via proton symport (periplasm)
   L-alanine-L-glutamate [periplasm] + H+ [periplasm] → L-alanine-L-glutamate [cytosol] + H+ [cytosol]
   Genes: k141_575_36 or k141_711_44
   Rhea 35131, 35132; MetaNetX MNXR101006

194. Lipoate transport via proton symport (periplasm)
   H+ [periplasm] + Lipoate [periplasm] → H+ [cytosol] + Lipoate [cytosol]
   MetaNetX MNXR101091

195. L-Lyxose transport via proton symport (periplasm)
   H+ [periplasm] + L-Lyxose [periplasm] → H+ [cytosol] + L-Lyxose [cytosol]
   Genes: k141_247_47
   MetaNetX MNXR101271

196. L-lactate reversible transport via proton symport (periplasm)
   H+ [periplasm] + L-Lactate [periplasm] → H+ [cytosol] + L-Lactate [cytosol]
   Genes: k141_385_15
   Rhea 29415, 29416; MetaNetX MNXR101277

197. D-Malate transport via proton symport (2 H) (periplasm)
   2 H+ [periplasm] + D-Malate [periplasm] → 2 H+ [cytosol] + D-Malate [cytosol]
   Genes: k141_909_3
   Rhea 28715, 28716; MetaNetX MNXR101340

198. Maltohexaose transport via ABC system (periplasm)
   ATP [cytosol] + H2O [cytosol] + Maltohexaose [periplasm] → ADP [cytosol] + H+ [cytosol] + Maltohexaose [cytosol] + Phosphate [cytosol]
   Genes: k141_1039_16 and k141_1039_17 and k141_1039_18 and k141_1039_19
   MetaNetX MNXR101353

199. Maltopentaose transport via ABC system (periplasm)
   ATP [cytosol] + H2O [cytosol] + Maltopentaose [periplasm] → ADP [cytosol] + H+ [cytosol] + Maltopentaose [cytosol] + Phosphate [cytosol]
   Genes: k141_1039_16 and k141_1039_17 and k141_1039_18 and k141_1039_19
   MetaNetX MNXR101355

200. Maltotriose transport via ABC system (periplasm), EC 3.6.3
   ATP [cytosol] + H2O [cytosol] + Maltotriose [periplasm] → ADP [cytosol] + H+ [cytosol] + Maltotriose [cytosol] + Phosphate [cytosol]
   Genes: k141_1039_16 and k141_1039_17 and k141_1039_18 and k141_1039_19
   MetaNetX MNXR101358

201. Maltotetraose transport via ABC system (periplasm), EC 3.6.3
   ATP [cytosol] + H2O [cytosol] + Maltotetraose [periplasm] → ADP [cytosol] + H+ [cytosol] + Maltotetraose [cytosol] + Phosphate [cytosol]
   Genes: k141_1039_16 and k141_1039_17 and k141_1039_18 and k141_1039_19
   MetaNetX MNXR101360

202. Maltose transport via ABC system (periplasm), EC 3.6.3.19
   ATP [cytosol] + H2O [cytosol] + Maltose [periplasm] → ADP [cytosol] + H+ [cytosol] + Maltose [cytosol] + Phosphate [cytosol]
   Genes: k141_1039_16 and k141_1039_17 and k141_1039_18 and k141_1039_19
   Rhea 22132, 22133; MetaNetX MNXR101362

203. Malate transport via proton symport (2 H) (periplasm)
   2 H+ [periplasm] + L-Malate [periplasm] → 2 H+ [cytosol] + L-Malate [cytosol]
   Genes: k141_909_3
   Rhea 29339, 29340; MetaNetX MNXR101370

204. Malate transport via proton symport (3 H) (periplasm)
   3 H+ [periplasm] + L-Malate [periplasm] → 3 H+ [cytosol] + L-Malate [cytosol]
   Genes: k141_807_170 or k141_949_519
   MetaNetX MNXR101371

205. Mannose-6-phosphate transport via phosphate antiport (periplasm)
   D-Mannose 6-phosphate [periplasm] + 2 Phosphate [cytosol] → D-Mannose 6-phosphate [cytosol] + 2 Phosphate [periplasm]
   Genes: k141_832_198
   MetaNetX MNXR101384

206. Methanol reversible transport via diffusion (periplasm)
   Methanol [periplasm] ⇌ Methanol [cytosol]
   Genes: none (spontaneous)
   Rhea 34871, 34872; MetaNetX MNXR101464

207. D-methionine transport via ABC system (periplasm)
   ATP [cytosol] + H2O [cytosol] + D-Methionine [periplasm] → ADP [cytosol] + H+ [cytosol] + D-Methionine [cytosol] + Phosphate [cytosol]
   Genes: (k141_345_2 and k141_345_3) or (k141_345_2 and k141_345_3 and k141_345_4) or (k141_345_4 and k141_814_301 and k141_814_302) or (k141_814_301 and k141_814_302 and k141_814_303)
   Rhea 29767, 29768; MetaNetX MNXR101472

208. 1-O-methyl-Beta-D-glucuronate transport via proton symport (periplasm)
   H+ [periplasm] + 1-O-methyl-Beta-D-glucuronate [periplasm] → H+ [cytosol] + 1-O-methyl-Beta-D-glucuronate [cytosol]
   Genes: k141_247_88

209. L-methionine S-oxide transport via ABC system (periplasm)
   ATP [cytosol] + H2O [cytosol] + L-Methionine Sulfoxide [periplasm] → ADP [cytosol] + H+ [cytosol] + L-Methionine Sulfoxide [cytosol] + Phosphate [cytosol]
   MetaNetX MNXR101482

210. L-methionine R-oxide transport via ABC system (periplasm)
   ATP [cytosol] + H2O [cytosol] + L-methionine-R-sulfoxide [periplasm] → ADP [cytosol] + H+ [cytosol] + L-methionine-R-sulfoxide [cytosol] + Phosphate [cytosol]
   MetaNetX MNXR138592

211. Magnesium transport in via proton symport (periplasm)
   H+ [periplasm] + Magnesium [periplasm] → H+ [cytosol] + Magnesium [cytosol]
   Genes: k141_832_48
   MetaNetX MNXR101553

212. S-methylmethionine permease (periplasm)
   H+ [periplasm] + S-Methyl-L-methionine [periplasm] → H+ [cytosol] + S-Methyl-L-methionine [cytosol]
   Genes: k141_597_46
   MetaNetX MNXR101658

213. Methanesulfonate transport via ABC system (periplasm)
   ATP [cytosol] + H2O [cytosol] + Methanesulfonate [periplasm] → ADP [cytosol] + H+ [cytosol] + Methanesulfonate [cytosol] + Phosphate [cytosol]
   Genes: k141_597_49 or k141_965_50 or (k141_597_49 and k141_597_50) or (k141_965_50 and k141_965_53) or (k141_597_48 and k141_597_49 and k141_597_50) or (k141_965_50 and k141_965_52 and k141_965_53)
   MetaNetX MNXR101741

214. Passive diffusion
   M-Xylene [periplasm] ⇌ M-Xylene [cytosol]
   MetaNetX MNXR101794

215. Nicotinic acid transport via proton symport  periplasm
   H+ [periplasm] + Nicotinate [periplasm] → H+ [cytosol] + Nicotinate [cytosol]
   Genes: k141_249_6
   MetaNetX MNXR101858

216. Ammonia transport out via proton antiport
   H+ [periplasm] + Ammonium [cytosol] → H+ [cytosol] + Ammonium [periplasm]
   Genes: k141_45_193

217. NMN permease (periplasm)
   NMN [periplasm] → NMN [cytosol]
   Genes: k141_12_32
   Rhea 28482, 28483; MetaNetX MNXR101972

218. Nitrate transport via ABC system (periplasm), EC 3.6.3.26
   ATP [cytosol] + H2O [cytosol] + Nitrate [periplasm] → ADP [cytosol] + H+ [cytosol] + Nitrate [cytosol] + Phosphate [cytosol]
   Genes: (k141_449_24 and k141_449_25) or (k141_449_25 and k141_597_50) or (k141_597_49 and k141_965_52) or (k141_449_23 and k141_449_24 and k141_449_25) or (k141_449_23 and k141_449_25 and k141_597_50) or (k141_449_24 and k141_449_25 and k141_597_49) or (k141_449_25 and k141_597_49 and k141_597_50) or (k141_449_23 and k141_449_24 and k141_449_25 and k141_597_49) or (k141_449_23 and k141_449_25 and k141_597_49 and k141_597_50)
   Rhea 13181, 13182; MetaNetX MNXR101991

219. Oxaloacetate transport via proton symport 2 H  periplasm
   2 H+ [periplasm] + Oxaloacetate [periplasm] → 2 H+ [cytosol] + Oxaloacetate [cytosol]
   Genes: k141_909_3
   MetaNetX MNXR102101

220. Orotate transport via proton symport (2 H) (periplasm)
   2 H+ [periplasm] + Orotate [periplasm] → 2 H+ [cytosol] + Orotate [cytosol]
   Genes: k141_909_3
   Rhea 29347, 29348; MetaNetX MNXR102229

221. Phosphatidate transport via ABC system (n-C12:0, periplasm)
   ATP [cytosol] + H2O [cytosol] + 1,2-didodecanoyl-sn-glycerol 3-phosphate [cytosol] → ADP [cytosol] + H+ [cytosol] + 1,2-didodecanoyl-sn-glycerol 3-phosphate [periplasm] + Phosphate [cytosol]
   Genes: k141_965_72
   MetaNetX MNXR102304

222. Phosphatidate transport via ABC system (n-C14:0, periplasm)
   ATP [cytosol] + H2O [cytosol] + 1,2-ditetradecanoyl-sn-glycerol 3-phosphate [cytosol] → ADP [cytosol] + H+ [cytosol] + 1,2-ditetradecanoyl-sn-glycerol 3-phosphate [periplasm] + Phosphate [cytosol]
   Genes: k141_965_72
   MetaNetX MNXR102305

223. Phosphatidate transport via ABC system (n-C14:1, periplasm)
   ATP [cytosol] + H2O [cytosol] + 1,2-ditetradec-7-enoyl-sn-glycerol 3-phosphate [cytosol] → ADP [cytosol] + H+ [cytosol] + 1,2-ditetradec-7-enoyl-sn-glycerol 3-phosphate [periplasm] + Phosphate [cytosol]
   Genes: k141_965_72
   MetaNetX MNXR102306

224. Phosphatidate transport via ABC system (n-C16:0, periplasm)
   ATP [cytosol] + H2O [cytosol] + 1,2-dihexadecanoyl-sn-glycerol 3-phosphate [cytosol] → ADP [cytosol] + H+ [cytosol] + 1,2-dihexadecanoyl-sn-glycerol 3-phosphate [periplasm] + Phosphate [cytosol]
   Genes: k141_965_72
   MetaNetX MNXR102307

225. Phosphatidate transport via ABC system (n-C16:1, periplasm)
   ATP [cytosol] + H2O [cytosol] + 1,2-dihexadec-9-enoyl-sn-glycerol 3-phosphate [cytosol] → ADP [cytosol] + H+ [cytosol] + 1,2-dihexadec-9-enoyl-sn-glycerol 3-phosphate [periplasm] + Phosphate [cytosol]
   Genes: k141_965_72
   MetaNetX MNXR102308

226. Phosphatidate transport via ABC system (n-C18:0, periplasm)
   ATP [cytosol] + H2O [cytosol] + 1,2-dioctadecanoyl-sn-glycerol 3-phosphate [cytosol] → ADP [cytosol] + H+ [cytosol] + 1,2-dioctadecanoyl-sn-glycerol 3-phosphate [periplasm] + Phosphate [cytosol]
   Genes: k141_965_72
   MetaNetX MNXR102309

227. Phosphatidate transport via ABC system (n-C18:1, periplasm)
   ATP [cytosol] + H2O [cytosol] + 1,2-dioctadec-11-enoyl-sn-glycerol 3-phosphate [cytosol] → ADP [cytosol] + H+ [cytosol] + 1,2-dioctadec-11-enoyl-sn-glycerol 3-phosphate [periplasm] + Phosphate [cytosol]
   Genes: k141_965_72
   MetaNetX MNXR102310

228. Phenylacetic acid transport via sodium symport MSF
   Sodium [periplasm] + Phenylacetic acid [periplasm] ⇌ Sodium [cytosol] + Phenylacetic acid [cytosol]
   Genes: k141_140_5
   MetaNetX MNXR102322

229. Phosphatidylethanolamine transport via ABC system (n-C12:0, periplasm)
   ATP [cytosol] + H2O [cytosol] + Phosphatidylethanolamine (didodecanoyl, n-C12:0) [cytosol] → ADP [cytosol] + H+ [cytosol] + Phosphatidylethanolamine (didodecanoyl, n-C12:0) [periplasm] + Phosphate [cytosol]
   Genes: k141_965_72
   MetaNetX MNXR102441

230. Phosphatidylethanolamine transport via ABC system (n-C14:0, periplasm)
   ATP [cytosol] + H2O [cytosol] + Phosphatidylethanolamine (ditetradecanoyl, n-C14:0) [cytosol] → ADP [cytosol] + H+ [cytosol] + Phosphatidylethanolamine (ditetradecanoyl, n-C14:0) [periplasm] + Phosphate [cytosol]
   Genes: k141_965_72
   MetaNetX MNXR102442

231. Phosphatidylethanolamine transport via ABC system (n-C14:1, periplasm)
   ATP [cytosol] + H2O [cytosol] + Phosphatidylethanolamine (ditetradec-7-enoyl, n-C14:1) [cytosol] → ADP [cytosol] + H+ [cytosol] + Phosphatidylethanolamine (ditetradec-7-enoyl, n-C14:1) [periplasm] + Phosphate [cytosol]
   Genes: k141_965_72
   MetaNetX MNXR102443

232. Phosphatidylethanolamine transport via ABC system (n-C16:0, periplasm)
   ATP [cytosol] + H2O [cytosol] + Phosphatidylethanolamine (dihexadecanoyl, n-C16:0) [cytosol] → ADP [cytosol] + H+ [cytosol] + Phosphatidylethanolamine (dihexadecanoyl, n-C16:0) [periplasm] + Phosphate [cytosol]
   Genes: k141_965_72
   MetaNetX MNXR102444

233. Phosphatidylethanolamine transport via ABC system (n-C16:1, periplasm)
   ATP [cytosol] + H2O [cytosol] + Phosphatidylethanolamine (dihexadec-9enoyl, n-C16:1) [cytosol] → ADP [cytosol] + H+ [cytosol] + Phosphatidylethanolamine (dihexadec-9enoyl, n-C16:1) [periplasm] + Phosphate [cytosol]
   Genes: k141_965_72
   MetaNetX MNXR102445

234. Phosphatidylethanolamine transport via ABC system (n-C18:0, periplasm)
   ATP [cytosol] + H2O [cytosol] + Phosphatidylethanolamine (dioctadecanoyl, n-C18:0) [cytosol] → ADP [cytosol] + H+ [cytosol] + Phosphatidylethanolamine (dioctadecanoyl, n-C18:0) [periplasm] + Phosphate [cytosol]
   Genes: k141_965_72
   MetaNetX MNXR102450

235. Phosphatidylethanolamine transport via ABC system (n-C18:1, periplasm)
   ATP [cytosol] + H2O [cytosol] + Phosphatidylethanolamine (dioctadec-11-enoyl, n-C18:1) [cytosol] → ADP [cytosol] + H+ [cytosol] + Phosphatidylethanolamine (dioctadec-11-enoyl, n-C18:1) [periplasm] + Phosphate [cytosol]
   Genes: k141_965_72
   MetaNetX MNXR102459

236. Phosphoenolpyruvate phosphate antiporter periplasm
   Phosphoenolpyruvate [periplasm] + Phosphate [cytosol] → Phosphoenolpyruvate [cytosol] + Phosphate [periplasm]
   Genes: k141_949_202
   MetaNetX MNXR102490

237. N-Acetyl-D-glucosamine transport via PEP:Pyr PTS  (periplasm)
   N-Acetyl-D-glucosamine [periplasm] + Phosphoenolpyruvate [cytosol] → N-Acetyl-D-glucosamine 6-phosphate [cytosol] + Pyruvate [cytosol]
   Genes: (k141_770_118 and k141_949_34) or (k141_770_118 and k141_949_33 and k141_949_34) or (k141_814_80 and k141_949_32 and k141_949_34) or (k141_814_80 and k141_949_32 and k141_949_33 and k141_949_34)
   MetaNetX MNXR95253

238. N-acetyl-D-mannosamine transport via PTS  (periplasm)
   N-Acetyl-D-mannosamine [periplasm] + Phosphoenolpyruvate [cytosol] → N-Acetyl-D-mannosamine 6-phosphate [cytosol] + Pyruvate [cytosol]
   Genes: (k141_45_166 and k141_45_167 and k141_45_168 and k141_949_34) or (k141_45_166 and k141_45_167 and k141_45_168 and k141_949_33 and k141_949_34)
   MetaNetX MNXR95275

239. N-acetylmuramate transport via PEP:Pyr PTS (periplasm)
   N-Acetylmuramate [periplasm] + Phosphoenolpyruvate [cytosol] → N-acetylmuramate 6-phosphate [cytosol] + Pyruvate [cytosol]
   Genes: (k141_949_32 and k141_949_33 and k141_949_34) or (k141_575_82 and k141_949_32 and k141_949_33 and k141_949_34)
   MetaNetX MNXR95278

240. Arbutin transport via PEP:Pyr PTS (periplasm)
   Arbutin [periplasm] + Phosphoenolpyruvate [cytosol] → Arbutin 6-phosphate [cytosol] + Pyruvate [cytosol]
   Genes: (k141_601_161 and k141_949_33 and k141_949_34) or (k141_601_162 and k141_949_33 and k141_949_34) or (k141_61_116 and k141_949_33 and k141_949_34)
   Rhea 34943, 34944; MetaNetX MNXR95932

241. L-ascorbate transport via PEP:Pyr PTS (periplasm)
   L-Ascorbate [periplasm] + Phosphoenolpyruvate [cytosol] → L-ascorbate-6-phosphate [cytosol] + Pyruvate [cytosol]
   Genes: (k141_807_117 and k141_807_118 and k141_949_33 and k141_949_34) or (k141_807_117 and k141_807_118 and k141_807_119 and k141_949_33 and k141_949_34)
   MetaNetX MNXR138069

242. Cellobiose transport via PEPPyr PTS
   Cellobiose [extracellular space] + Phosphoenolpyruvate [cytosol] → 6-Phospho-beta-D-glucosyl-(1,4)-D-glucose [cytosol] + Pyruvate [cytosol]
   Genes: k141_949_33 or (k141_575_5 and k141_949_33) or (k141_104_18 and k141_814_229 and k141_949_33) or (k141_575_5 and k141_832_178 and k141_949_33) or (k141_601_162 and k141_949_33 and k141_949_34) or (k141_104_18 and k141_575_5 and k141_832_181 and k141_949_33) or (k141_575_5 and k141_814_227 and k141_832_181 and k141_949_33) or (k141_814_227 and k141_814_228 and k141_814_229 and k141_949_33 and k141_949_34)
   MetaNetX MNXR96586

243. Chitobiose transport via PEP:Pyr PTS (periplasm)
   N,N'-diacetylchitobiose [periplasm] + Phosphoenolpyruvate [cytosol] → Diacetylchitobiose-6-phosphate [cytosol] + Pyruvate [cytosol]
   Genes: k141_949_33 or (k141_814_227 and k141_814_228 and k141_814_229 and k141_949_33 and k141_949_34)
   MetaNetX MNXR138170

244. Fructose transport via PEP:Pyr PTS (f6p generating) (periplasm)
   D-Fructose [periplasm] + Phosphoenolpyruvate [cytosol] → D-Fructose 6-phosphate [cytosol] + Pyruvate [cytosol]
   Genes: (k141_45_166 and k141_45_167 and k141_45_168 and k141_949_34) or (k141_45_166 and k141_45_167 and k141_45_168 and k141_949_33 and k141_949_34)
   MetaNetX MNXR99662

245. D-fructose transport via PEP:Pyr PTS (periplasm)
   D-Fructose [periplasm] + Phosphoenolpyruvate [cytosol] → D-Fructose 1-phosphate [cytosol] + Pyruvate [cytosol]
   Genes: (k141_949_305 and k141_949_33) or (k141_949_303 and k141_949_305 and k141_949_34) or (k141_949_303 and k141_949_305 and k141_949_33 and k141_949_34)
   MetaNetX MNXR99661

246. Galactitol transport via PEP:Pyr PTS (periplasm)
   Galactitol [periplasm] + Phosphoenolpyruvate [cytosol] → Galactitol 1-phosphate [cytosol] + Pyruvate [cytosol]
   Genes: (k141_949_100 and k141_949_101 and k141_949_33 and k141_949_34) or (k141_949_100 and k141_949_101 and k141_949_33 and k141_949_34 and k141_949_99)
   MetaNetX MNXR100018

247. D-glucosamine transport via PEP:Pyr PTS (periplasm)
   D-Glucosamine [periplasm] + Phosphoenolpyruvate [cytosol] → D-Glucosamine 6-phosphate [cytosol] + Pyruvate [cytosol]
   Genes: (k141_45_166 and k141_45_167 and k141_45_168 and k141_949_34) or (k141_45_166 and k141_45_167 and k141_45_168 and k141_949_33 and k141_949_34)
   MetaNetX MNXR100034

248. D-glucose transport via PEP:Pyr PTS (periplasm)
   D-Glucose [periplasm] + Phosphoenolpyruvate [cytosol] → D-Glucose 6-phosphate [cytosol] + Pyruvate [cytosol]
   Genes: (k141_949_32 and k141_949_34) or (k141_814_80 and k141_949_32 and k141_949_34) or (k141_949_32 and k141_949_33 and k141_949_34) or (k141_45_166 and k141_45_167 and k141_45_168 and k141_949_34) or (k141_711_67 and k141_949_32 and k141_949_33 and k141_949_34) or (k141_814_80 and k141_949_32 and k141_949_33 and k141_949_34) or (k141_45_166 and k141_45_167 and k141_45_168 and k141_949_33 and k141_949_34)
   MetaNetX MNXR100237

249. Maltose transport via PEP:Pyr PTS (periplasm)
   Maltose [periplasm] + Phosphoenolpyruvate [cytosol] → Maltose 6'-phosphate [cytosol] + Pyruvate [cytosol]
   Genes: (k141_949_32 and k141_949_34) or (k141_949_32 and k141_949_33 and k141_949_34) or (k141_711_67 and k141_949_32 and k141_949_33 and k141_949_34)
   MetaNetX MNXR101363

250. 2-O-alpha-mannosyl-D-glycerate transport via PEP:Pyr PTS (periplasm)
   2(alpha-D-Mannosyl)-D-glycerate [periplasm] + Phosphoenolpyruvate [cytosol] → 2(alpha-D-Mannosyl-6-phosphate)-D-glycerate [cytosol] + Pyruvate [cytosol]
   Genes: k141_12_46 and k141_949_33 and k141_949_34
   MetaNetX MNXR101394

251. D-mannose transport via PEP:Pyr PTS (periplasm)
   D-Mannose [periplasm] + Phosphoenolpyruvate [cytosol] → D-Mannose 6-phosphate [cytosol] + Pyruvate [cytosol]
   Genes: (k141_45_166 and k141_45_167 and k141_45_168 and k141_949_34) or (k141_45_166 and k141_45_167 and k141_45_168 and k141_949_33 and k141_949_34)
   MetaNetX MNXR101401

252. Mannitol transport via PEP:Pyr PTS (periplasm)
   D-Mannitol [periplasm] + Phosphoenolpyruvate [cytosol] → D-Mannitol 1-phosphate [cytosol] + Pyruvate [cytosol]
   Genes: (k141_385_24 and k141_949_34) or (k141_385_24 and k141_949_33 and k141_949_34) or (k141_385_24 and k141_949_155 and k141_949_33 and k141_949_34) or (k141_601_174 and k141_601_175 and k141_601_176 and k141_949_33 and k141_949_34)
   MetaNetX MNXR101677

253. D-sorbitol transport via PEP:Pyr PTS (periplasm)
   Phosphoenolpyruvate [cytosol] + D-Sorbitol [periplasm] → Pyruvate [cytosol] + D-Sorbitol 6-phosphate [cytosol]
   Genes: k141_601_174 and k141_601_175 and k141_601_176 and k141_949_33 and k141_949_34
   MetaNetX MNXR104290

254. Sucrose transport via PEP:Pyr  (periplasm)
   Phosphoenolpyruvate [cytosol] + Sucrose [periplasm] → Pyruvate [cytosol] + Sucrose 6-phosphate [cytosol]
   Genes: k141_61_116 or (k141_949_32 and k141_949_33 and k141_949_34) or (k141_575_82 and k141_949_32 and k141_949_33 and k141_949_34)
   MetaNetX MNXR104643

255. D Tagatose transport via PEPPyr PTS periplasm
   Phosphoenolpyruvate [cytosol] + D-Tagatose [periplasm] → Pyruvate [cytosol] + D-Tagatose-1-phosphate [cytosol]
   Genes: k141_949_33 and k141_949_95
   MetaNetX MNXR104711

256. Trehalose transport via PEP:Pyr PTS (periplasm), EC 2.7.1.69
   Phosphoenolpyruvate [cytosol] + Trehalose [periplasm] → Pyruvate [cytosol] + Alpha,alpha'-Trehalose 6-phosphate [cytosol]
   Genes: k141_832_215 or (k141_807_65 and k141_949_32 and k141_949_34) or (k141_949_32 and k141_949_33 and k141_949_34) or (k141_807_65 and k141_949_32 and k141_949_33 and k141_949_34)
   MetaNetX MNXR104931

257. Phosphatidylglycerol transport via ABC system (n-C12:0, periplasm)
   ATP [cytosol] + H2O [cytosol] + Phosphatidylglycerol (didodecanoyl, n-C12:0) [cytosol] → ADP [cytosol] + H+ [cytosol] + Phosphatidylglycerol (didodecanoyl, n-C12:0) [periplasm] + Phosphate [cytosol]
   Genes: k141_965_72
   MetaNetX MNXR102516

258. Phosphatidylglycerol transport via ABC system (n-C14:0, periplasm)
   ATP [cytosol] + H2O [cytosol] + Phosphatidylglycerol (ditetradecanoyl, n-C14:0) [cytosol] → ADP [cytosol] + H+ [cytosol] + Phosphatidylglycerol (ditetradecanoyl, n-C14:0) [periplasm] + Phosphate [cytosol]
   Genes: k141_965_72
   MetaNetX MNXR102517

259. Phosphatidylglycerol transport via ABC system (n-C14:1, periplasm)
   ATP [cytosol] + H2O [cytosol] + Phosphatidylglycerol (ditetradec-7-enoyl, n-C14:1) [cytosol] → ADP [cytosol] + H+ [cytosol] + Phosphatidylglycerol (ditetradec-7-enoyl, n-C14:1) [periplasm] + Phosphate [cytosol]
   Genes: k141_965_72
   MetaNetX MNXR102518

260. Phosphatidylglycerol transport via ABC system (n-C16:0, periplasm)
   ATP [cytosol] + H2O [cytosol] + Phosphatidylglycerol (dihexadecanoyl, n-C16:0) [cytosol] → ADP [cytosol] + H+ [cytosol] + Phosphatidylglycerol (dihexadecanoyl, n-C16:0) [periplasm] + Phosphate [cytosol]
   Genes: k141_965_72
   MetaNetX MNXR102519

261. Phosphatidylglycerol transport via ABC system (n-C16:1, periplasm)
   ATP [cytosol] + H2O [cytosol] + Phosphatidylglycerol (dihexadec-9-enoyl, n-C16:1) [cytosol] → ADP [cytosol] + H+ [cytosol] + Phosphatidylglycerol (dihexadec-9-enoyl, n-C16:1) [periplasm] + Phosphate [cytosol]
   Genes: k141_965_72
   MetaNetX MNXR102520

262. Phosphatidylglycerol transport via ABC system (n-C18:0, periplasm)
   ATP [cytosol] + H2O [cytosol] + Phosphatidylglycerol (dioctadecanoyl, n-C18:0) [cytosol] → ADP [cytosol] + H+ [cytosol] + Phosphatidylglycerol (dioctadecanoyl, n-C18:0) [periplasm] + Phosphate [cytosol]
   Genes: k141_965_72
   MetaNetX MNXR102521

263. Phosphatidylglycerol transport via ABC system (n-C18:1, periplasm)
   ATP [cytosol] + H2O [cytosol] + Phosphatidylglycerol (dioctadec-11-enoyl, n-C18:1) [cytosol] → ADP [cytosol] + H+ [cytosol] + Phosphatidylglycerol (dioctadec-11-enoyl, n-C18:1) [periplasm] + Phosphate [cytosol]
   Genes: k141_965_72
   MetaNetX MNXR102524

264. Phosphatidylglycerophosphate transport via ABC system (n-C12:0, periplasm)
   ATP [cytosol] + H2O [cytosol] + Phosphatidylglycerophosphate (didodecanoyl, n-C12:0) [cytosol] → ADP [cytosol] + H+ [cytosol] + Phosphatidylglycerophosphate (didodecanoyl, n-C12:0) [periplasm] + Phosphate [cytosol]
   Genes: k141_965_72
   MetaNetX MNXR102550

265. Phosphatidylglycerophosphate transport via ABC system (n-C14:0, periplasm)
   ATP [cytosol] + H2O [cytosol] + Phosphatidylglycerophosphate (ditetradecanoyl, n-C14:0) [cytosol] → ADP [cytosol] + H+ [cytosol] + Phosphatidylglycerophosphate (ditetradecanoyl, n-C14:0) [periplasm] + Phosphate [cytosol]
   Genes: k141_965_72
   MetaNetX MNXR102551

266. Phosphatidylglycerophosphate transport via ABC system (n-C14:1, periplasm)
   ATP [cytosol] + H2O [cytosol] + Phosphatidylglycerophosphate (ditetradec-7-enoyl, n-C14:1) [cytosol] → ADP [cytosol] + H+ [cytosol] + Phosphatidylglycerophosphate (ditetradec-7-enoyl, n-C14:1) [periplasm] + Phosphate [cytosol]
   Genes: k141_965_72
   MetaNetX MNXR102552

267. Phosphatidylglycerophosphate transport via ABC system (n-C16:0, periplasm)
   ATP [cytosol] + H2O [cytosol] + Phosphatidylglycerophosphate (dihexadecanoyl, n-C16:0) [cytosol] → ADP [cytosol] + H+ [cytosol] + Phosphatidylglycerophosphate (dihexadecanoyl, n-C16:0) [periplasm] + Phosphate [cytosol]
   Genes: k141_965_72
   MetaNetX MNXR102553

268. Phosphatidylglycerophosphate transport via ABC system (n-C16:1, periplasm)
   ATP [cytosol] + H2O [cytosol] + Phosphatidylglycerophosphate (dihexadec-9-enoyl, n-C16:1) [cytosol] → ADP [cytosol] + H+ [cytosol] + Phosphatidylglycerophosphate (dihexadec-9-enoyl, n-C16:1) [periplasm] + Phosphate [cytosol]
   Genes: k141_965_72
   MetaNetX MNXR102554

269. Phosphatidylglycerophosphate transport via ABC system (n-C18:0, periplasm)
   ATP [cytosol] + H2O [cytosol] + Phosphatidylglycerophosphate (dioctadecanoyl, n-C18:0) [cytosol] → ADP [cytosol] + H+ [cytosol] + Phosphatidylglycerophosphate (dioctadecanoyl, n-C18:0) [periplasm] + Phosphate [cytosol]
   Genes: k141_965_72
   MetaNetX MNXR102555

270. Phosphatidylglycerophosphate transport via ABC system (n-C18:1, periplasm)
   ATP [cytosol] + H2O [cytosol] + Phosphatidylglycerophosphate (dioctadec-11-enoyl, n-C18:1) [cytosol] → ADP [cytosol] + H+ [cytosol] + Phosphatidylglycerophosphate (dioctadec-11-enoyl, n-C18:1) [periplasm] + Phosphate [cytosol]
   Genes: k141_965_72
   MetaNetX MNXR102558